SRR9220704.asm1 (Gibbons-Lab/2021_microbiome_course_data): Cofactor and Prosthetic Group Metabolism
Organism: an organism or community that the file does not name
22 reactions and 28 genes.
The model file names no subsystems; reactions are grouped by the subsystem or pathway that their identifiers have in BiGG, VMH, KEGG or MetaCyc, so a group may be only a fragment of its pathway.

reaction | equation | compartment | EC | gene rule | PMID
Alkaline phosphatase (Dihydroneopterin) | 2-Amino-4-hydroxy-6-(erythro-1,2,3-trihydroxypropyl)dihydropteridine triphosphate + 3 H2O → Dihydroneopterin + 2 H+ + 3 Phosphate | cytosol | - | k141_266_35 | -
GTP cyclohydrolase II | GTP + 3 H2O → 2 5 Diamino 6 hydroxy 4 5 phosphoribosylamino pyrimidine + Formate + 2 H+ + Diphosphate | cytosol | - | k141_70_32 | -
ATP:GTP 3'-diphosphotransferase | ATP + GTP → AMP + Guanosine 3'-diphosphate 5'-triphosphate + H+ | cytosol | 2.7.6.5 | k141_260_15 | -
Hydroxymethylpyrimidine kinase (ATP) | 4-Amino-5-hydroxymethyl-2-methylpyrimidine + ATP → 4-Amino-2-methyl-5-phosphomethylpyrimidine + ADP + H+ | cytosol | - | k141_231_6 | -
6-hydroxymethyl-dihydropterin pyrophosphokinase | 6-hydroxymethyl dihydropterin + ATP → 6-hydroxymethyl-dihydropterin pyrophosphate + AMP + H+ | cytosol | - | k141_28_9 | -
Lipoate-ATP adenylate transferase | ATP + H+ + Lipoate → Lipoyl-AMP + Diphosphate | cytosol | - | k141_137_26 | -
Nicotinamide ribonucleotide phosphohydrolase | H2O + NMN → Phosphate + N Ribosylnicotinamide | cytosol | - | k141_7_46 | -
Purine-nucleoside phosphorylase | Phosphate + N Ribosylnicotinamide ⇌ Nicotinamide + Alpha-D-Ribose 1-phosphate + H+ | cytosol | - | k141_137_28 | -
Nucleotide phosphatase | Nicotinate D-ribonucleoside + Phosphate ⇌ Nicotinate + Alpha-D-Ribose 1-phosphate + H+ | cytosol | - | k141_137_28 | -
Pantothenate synthase | Beta-Alanine + ATP + (R)-Pantoate → AMP + (R)-Pantothenate + Diphosphate + H+ | cytosol | - | k141_277_3 | -
Phosphopantothenate-cysteine ligase | D-4'-Phosphopantothenate + CTP + L-Cysteine → N-((R)-4-Phosphopantothenoyl)-L-cysteine + CMP + Diphosphate + H+ | cytosol | - | k141_260_27 | -
Pyridoxal kinase | ATP + Pyridoxal → ADP + Pyridoxal 5'-phosphate + H+ | cytosol | - | k141_231_6 | -
Riboflavin synthase | 4-(1-D-Ribitylamino)-5-aminouracil + 3,4-dihydroxy-2-butanone 4-phosphate → 6,7-Dimethyl-8-(1-D-ribityl)lumazine + 2 H2O + Phosphate | cytosol | - | k141_41_32 | -
Staphyloferrin A Mediated Iron Acquisition | Fe2+ + Staphyloferrin A ⇌ Iron bound extracellular staphyloferrin A | extracellular space | - | k141_175_38 and k141_175_40 and k141_70_50 | -
Staphyloferrin B Mediated Iron Acquisition | Fe2+ + Staphyloferrin B ⇌ Iron bound extracellular staphyloferrin B | extracellular space | - | k141_175_38 and k141_175_40 and k141_70_50 | -
Superoxide dismutase | 2 Superoxide anion + 2 H+ → Hydrogen peroxide + O2 | cytosol | - | k141_7_9 | -
Hydrogen peroxide reductase (thioredoxin) | Hydrogen peroxide + Reduced thioredoxin → 2 H2O + Oxidized thioredoxin | cytosol | 1.11.1.15, 1.11.1.16 | k141_102_20 or k141_175_22 or k141_90_16 or (k141_102_20 and k141_175_22) or (k141_141_23 and k141_275_16) or (k141_141_23 and k141_281_63) or (k141_141_23 and k141_90_16) or (k141_175_22 and k141_90_16) or (k141_175_21 and k141_175_22 and k141_281_63) or (k141_175_21 and k141_175_22 and k141_90_16) | -
Thiazole phosphate synthesis | ATP + L-Cysteine + 1-deoxy-D-xylulose 5-phosphate + L-Tyrosine → 4-Hydroxy-benzyl alcohol + 4-Methyl-5-(2-phosphoethyl)-thiazole + L-Alanine + AMP + CO2 + H2O + Diphosphate + H+ | cytosol | - | k141_281_9 | -
Uroporphyrinogen methyltransferase | 2 S-Adenosyl-L-methionine + Uroporphyrinogen III → 2 S-Adenosyl-L-homocysteine + Dihydrosirohydrochlorin + H+ | cytosol | - | k141_180_31 | -
Glycine-cleavage complex | GcvH N6-(lipoyl)lysine + Glycine + H+ → CO2 + S-Aminomethyldihydrolipoylprotein (gcvH) | cytosol | - | k141_115_22 and k141_115_23 | -
Glycine cleavage complex | S-Aminomethyldihydrolipoylprotein (gcvH) + 5,6,7,8-Tetrahydrofolate → Dihydrolipolprotein (gcvH) + 5,10-Methylenetetrahydrofolate + Ammonium | cytosol | - | k141_115_21 and k141_115_22 | -
Glycine-cleavage complex | Dihydrolipolprotein (gcvH) + NAD+ ⇌ GcvH N6-(lipoyl)lysine + H+ + NADH | cytosol | - | k141_115_22 and k141_277_21 | -

Genes: k141_266_35, k141_115_22, k141_115_23, k141_115_21, k141_277_21, k141_70_32, k141_260_15, k141_231_6, k141_28_9, k141_137_26, k141_7_46, k141_137_28, k141_277_3, k141_260_27, k141_41_32, k141_175_38, k141_175_40, k141_70_50, k141_7_9, k141_102_20, k141_175_22, k141_90_16, k141_141_23, k141_275_16, k141_281_63, k141_175_21, k141_281_9, k141_180_31